Pathway: Butanoate metabolism - Glutamicibacter sp. M10
KEGG pathway glm00650
Organism: Glutamicibacter sp. M10 (Prokaryotes > Bacteria > Actinomycetota > Glutamicibacter)
Derived from the reference map by orthology, which does not show that the pathway is active here.
Only part of this genome's gene assignments is listed here.
Class: Metabolism > Carbohydrate metabolism

[Reactions]
* Acetyl-CoA <=> Acetoacetyl-CoA. 2 Acetyl-CoA <=> CoA + Acetoacetyl-CoA (R00238, EC 2.3.1.9). Catalysed by acetyl-CoA C-acetyltransferase: N6V40_05265.
* 4-Aminobutanoate <=> Succinate semialdehyde. 4-Aminobutanoate + 2-Oxoglutarate <=> Succinate semialdehyde + L-Glutamate (R01648, EC 2.6.1.19). Catalysed by 4-aminobutyrate aminotransferase / (S)-3-amino-2-methylpropionate transaminase / 5-aminovalerate transaminase: gabT (N6V40_07595).
* Succinate <=> Fumarate. Quinone + Succinate <=> Hydroquinone + Fumarate (R02164, EC 1.3.5.1). Catalysed by succinate dehydrogenase flavoprotein subunit: N6V40_10760; succinate dehydrogenase iron-sulfur subunit: N6V40_16210; succinate dehydrogenase cytochrome b subunit: sdhC (N6V40_16195).
* Pyruvate => (S)-2-Acetolactate. (S)-2-Acetolactate + CO2 <=> 2 Pyruvate (R00226, EC 2.2.1.6). Catalysed by acetolactate synthase I/III small subunit: ilvN (N6V40_13140).
